GapfilledCSC031 (pnnl-predictive-phenomics/concerto): Glyoxylate and dicarboxylate metabolism
Organism: an organism or community that the file does not name
3 reactions and 5 genes.
The model file names no subsystems; reactions are grouped by the subsystem or pathway that their identifiers have in BiGG, VMH, KEGG or MetaCyc, so a group may be only a fragment of its pathway.

reaction | equation | compartment | EC | gene rule | PMID
DDPGA: 2-dehydro-3-deoxy-phosphogluconate aldolase | 4 Hydroxy 2 oxoglutarate <=> Glyoxylate + Pyruvate | cytosol | 4.1.3.16, 4.1.3.42 | LFNDFJ_00670 or LFNDFJ_15305 | -
GLXO1: Glyoxylate oxidase | Glyoxylate + H2O + NAD+ => 2 H+ + NADH + Oxalate | cytosol | - | LFNDFJ_03135 or LFNDFJ_12925 | -
GLYCTO1: Glycolate oxidase | Glycolate + O2 => Glyoxylate + Hydrogen peroxide | cytosol | 1.1.3.15 | LFNDFJ_01685 | -

Genes: LFNDFJ_00670, LFNDFJ_15305, LFNDFJ_03135, LFNDFJ_12925, LFNDFJ_01685